Glucosinolate biosynthesis in Gallionella capsiferriformans (strain ES-2)
Subsystem of Path2Models BMID000000141931, a genome-scale metabolic model of Gallionella capsiferriformans (strain ES-2). It holds 3 reactions and 3 genes.
The model assigns no subsystems; reactions are grouped by the KEGG pathway of their KEGG reaction, so a group may be only a fragment of its pathway. Arrows are two-way because the pipeline did not curate directions.

reaction | equation | compartment | EC | gene rule | PMID
MNXR32586_i: L-Valine:2-oxoglutarate aminotransferase | 3-methyl-2-oxobutanoate + L-glutamate <=> L-valine zwitterion + 2-oxoglutarate | intracellular | 2.6.1.42, 2.6.1.6 | Galf_0516 or Galf_1821 or MetaCyc_GHXI_531_MONOMER | -
MNXR31743_i: L-Isoleucine:2-oxoglutarate aminotransferase | 2-oxoglutarate + L-isoleucine zwitterion <=> (S)-3-methyl-2-oxovalerate + L-glutamate | intracellular | 2.6.1.42, 2.6.1.67 | Galf_0516 or MetaCyc_GHXI_531_MONOMER | -
MNXR31792_i: L-Leucine:2-oxoglutarate aminotransferase | 4-methyl-2-oxopentanoate + L-glutamate <=> L-leucine zwitterion + 2-oxoglutarate | intracellular | 2.6.1.42, 2.6.1.6, 2.6.1.67 | Galf_0516 or MetaCyc_GHXI_531_MONOMER | -